Glycolysis / Gluconeogenesis in Helicobacter pylori oki898
Subsystem of 1382927.3 (emmamglass/Bacterial_Pathogens_GENRE_Database), a genome-scale metabolic model of Helicobacter pylori oki898. It holds 17 reactions and 23 genes.
The model file names no subsystems; reactions are grouped by the subsystem or pathway that their identifiers have in BiGG, VMH, KEGG or MetaCyc, so a group may be only a fragment of its pathway.
Identifiers like hpyb:HPOKI102_04065 are KEGG genes, often of other species, which seem to stand in for this genome's matching genes.

1. pyruvate synthase, EC 1.2.7.-, 1.2.7.1
   CoA + 2 Oxidizedferredoxin + Pyruvate ⇌ CO2 + Acetyl-CoA + 2 Reducedferredoxin + H+  (cytosol)
   Genes: hpyb:HPOKI102_04065 or hpy:HP1109 or hpyf:HPOKI422_05865 or hpy:HP1108 or hpyj:HPOKI898_05845 or hhp:HPSH112_04070

2. ALCOHOL-DEHYDROG-RXN, EC 1.1.1.1, 1.1.1.71
   Ethanol + NAD ⇌ Acetaldehyde + NADH + H+  (cytosol)
   Genes: ams:AMIS_46280 or hya:HY04AAS1_1631 or nic:DSQ20_07550

3. Acetyl-Coa Synthetase, EC 6.2.1.1
   ATP + CoA + Acetate → PPi + AMP + Acetyl-CoA + H+  (cytosol)
   Genes: lok:Loa_02491 or hpyo:HPOK113_0409

4. Phosphoglucomutase, EC 5.4.2.2, 5.4.2.5
   Glucose-1-phosphate ⇌ D-glucose-6-phosphate  (cytosol)
   Genes: hpyj:HPOKI898_06770 or stur:STURON_00823

5. Glucose-6-Phosphate Isomerase, EC 5.1.3.15, 5.3.1.9
   D-glucose-6-phosphate ⇌ beta-D-Glucose 6-phosphate  (cytosol)
   Genes: hpyj:HPOKI898_06155

6. Glucokinase, EC 2.7.1.1, 2.7.1.2
   beta-D-Glucose + ATP ⇌ ADP + H+ + beta-D-Glucose 6-phosphate  (cytosol)
   Genes: hpyj:HPOKI898_05800

7. Glucose-6-Phosphate Isomerase, EC 5.3.1.9
   beta-D-Glucose 6-phosphate ⇌ D-fructose-6-phosphate  (cytosol)
   Genes: hpyj:HPOKI898_06155

8. 1,6-Diphosphofructose aldolase, EC 4.1.2.13
   1,6-di-O-phosphonato-beta-D-fructofuranose ⇌ Glycerone-phosphate + Glyceraldehyde3-phosphate  (cytosol)
   Genes: hpp:HPP12_0173

9. Triosephosphate Isomerase, EC 5.3.1.1
   Glyceraldehyde3-phosphate ⇌ Glycerone-phosphate  (cytosol)
   Genes: hpyj:HPOKI898_01270

10. 3-phosphoglyceraldehyde dehydrogenase, EC 1.2.1.12, 1.2.1.59
   Glyceraldehyde3-phosphate + NAD + Phosphate ⇌ 1,3-Bisphospho-D-glycerate + NADH + H+  (cytosol)
   Genes: hpyb:HPOKI102_04815 or hpyb:HPOKI102_07110

11. 3-PGK, EC 2.7.2.3
   ATP + 3-Phosphoglycerate ⇌ ADP + 1,3-Bisphospho-D-glycerate  (cytosol)
   Genes: hpyj:HPOKI898_07115

12. D-fructose 1,6-diphosphatase, EC 3.1.3.11
   H2O + 1,6-di-O-phosphonato-beta-D-fructofuranose ⇌ Phosphate + 6-O-phosphonato-beta-D-fructofuranose  (cytosol)
   Genes: hpyc:HPOKI112_07880

13. RXN-6182, EC 5.3.1.9
   6-O-phosphonato-alpha-D-glucopyranose ⇌ 6-O-phosphonato-beta-D-fructofuranose  (cytosol)
   Genes: hpyj:HPOKI898_06155

14. ATP:alpha-D-glucose 6-phosphotransferase, EC 2.7.1.1, 2.7.1.2
   ALPHA-D-GLUCOSE + ATP ⇌ ADP + H+ + 6-O-phosphonato-alpha-D-glucopyranose  (cytosol)
   Genes: hpyj:HPOKI898_05800

15. 2-Phospho-D-glycerate 2,3-phosphomutase, EC 5.4.2.1, 5.4.2.11, 5.4.2.12
   3-Phosphoglycerate ⇌ 2-Phospho-D-glycerate  (cytosol)
   Genes: hpyb:HPOKI102_05085

16. 14-3-2-protein, EC 4.2.1.11
   2-Phospho-D-glycerate ⇌ H2O + Phosphoenolpyruvate  (cytosol)
   Genes: hpyb:HPOKI102_01070

17. Atp:Oxaloacetate Carboxy-Lyase (Transphosphorylating;Phosphoenolpyruvate-Forming), EC 4.1.1.49
   ATP + Oxaloacetate ⇌ ADP + CO2 + Phosphoenolpyruvate  (cytosol)

Genes: hpyb:HPOKI102_04065, hpy:HP1109, hpyf:HPOKI422_05865, hpy:HP1108, hpyj:HPOKI898_05845, hhp:HPSH112_04070, ams:AMIS_46280, hya:HY04AAS1_1631, nic:DSQ20_07550, hpyb:HPOKI102_04815, hpyb:HPOKI102_07110, lok:Loa_02491, hpyo:HPOK113_0409, hpyj:HPOKI898_06770, stur:STURON_00823, hpp:HPP12_0173, hpyj:HPOKI898_07115, hpyc:HPOKI112_07880, hpyj:HPOKI898_05800, hpyj:HPOKI898_01270, hpyb:HPOKI102_01070, hpyb:HPOKI102_05085, hpyj:HPOKI898_06155